Citric acid cycle in Bacillus thuringiensis HD 771
Subsystem of AGORA2 Bacillus thuringiensis HD 771, a genome-scale metabolic model of Bacillus thuringiensis HD 771, version 2.01. It holds 25 reactions and 22 genes.

1. succinate dehyrdogenase (SUCD4), EC 1.3.99.1
   FADH2 + Ubiquinone-8 <-> FAD + Ubiquinol-8  (cytosol)
   Genes: (BTG_RS25985 and BTG_RS25980) or BTG_RS25975

2. 3-Carboxy-1-hydroxypropyl-ThPP:lipoamide (3CARLPDH), EC 1.2.4.2
   3-Carboxy-1-hydroxypropyl-ThPP + lipoamide <-> S-Succinyldihydrolipoamide + Thiamine diphosphate  (cytosol)
   Genes: 1218175.3.2899_11.peg or 1218175.3.2900_12.peg

3. 2-oxoglutarate dehydrogenase (r0163c), EC 1.2.4.2
   2-Oxoglutarate + H+ + Thiamine diphosphate -> 3-Carboxy-1-hydroxypropyl-ThPP + CO2  (cytosol)
   Genes: 1218175.3.2899_11.peg or 1218175.3.2900_12.peg

4. Aconitase (ACONT), EC 4.2.1.3
   Citrate <-> Isocitrate  (cytosol)

5. aconitase (half-reaction B, Isocitrate hydro-lyase) (ACONTb), EC 4.2.1.3
   cis-Aconitate + H2O <-> Isocitrate  (cytosol)
   Genes: BTG_RS01260 and BTG_RS01260

6. Isocitrate Dehydrogenase (NADP) (ICDHy), EC 1.1.1.42
   Isocitrate + NADP+ -> 2-Oxoglutarate + CO2 + NADPH  (cytosol)
   Genes: 1218175.3.5206_7.peg

7. 2-oxoglutarate synthase (rev) (OOR2r), EC 1.2.7.3
   CO2 + Reduced ferredoxin + Succinyl-CoA <-> 2-Oxoglutarate + CoA + Oxidized ferredoxin + H+  (cytosol)
   Genes: 1218175.3.75_14.peg

8. Isocitrate lyase (ICL), EC 4.1.3.1
   Isocitrate -> glyoxylate + Succinate  (cytosol)
   Genes: 1218175.3.3083_41.peg

9. succinate dehydrogenase (SUCD1), EC 1.3.5.2
   FAD + Succinate <-> FADH2 + Fumarate  (cytosol)

10. fumarate reductase (FRD7), EC 1.3.99.1
   Fumarate + Ubiquinol-8 -> Ubiquinone-8 + Succinate  (cytosol)

11. succinate dehydrogenase (irreversible) (SUCDi), EC 1.3.5.2
   Ubiquinone-8 + Succinate -> Fumarate + Ubiquinol-8  (cytosol)
   Genes: 1218175.3.5283_32.peg or 1218175.3.5284_27.peg or 1218175.3.5285_28.peg

12. Fumarase (FUM), EC 4.2.1.2
   Fumarate + H2O <-> L-malate  (cytosol)
   Genes: 1218175.3.2431_36.peg or 1218175.3.3768_34.peg

13. (S)-Malate:FAD oxidoreductase, irreversible (MALFADOi)
   FAD + L-malate -> FADH2 + Oxaloacetate  (cytosol)
   Genes: BTG_RS04375

14. citrate synthase (CS), EC 2.3.3.1, 2.3.3.16, 2.3.3.3
   Acetyl-CoA + H2O + Oxaloacetate -> Citrate + CoA + H+  (cytosol)

15. aconitase (half-reaction A, Citrate hydro-lyase) (ACONTa), EC 4.2.1.3
   Citrate <-> cis-Aconitate + H2O  (cytosol)
   Genes: BTG_RS01260 and BTG_RS01260

16. Citrate Lyase (CITL), EC 4.1.3.6
   Citrate -> Acetate + Oxaloacetate  (cytosol)

17. Malate Dehydrogenase (MDH), EC 1.1.1.299, 1.1.1.37
   L-malate + NAD+ <-> H+ + NADH + Oxaloacetate  (cytosol)
   Genes: 1218175.3.5207_38.peg

18. Oxaloacetate synthase, reversible (OAASr), EC 2.3.3.1, 2.3.3.3, 4.1.3.7
   Citrate + CoA + H+ <-> Acetyl-CoA + H2O + Oxaloacetate  (cytosol)
   Genes: 1218175.3.5205.peg

19. phosphoenolpyruvate carboxykinase (PPCK), EC 4.1.1.49
   ATP + Oxaloacetate -> ADP + CO2 + Phosphoenolpyruvate  (cytosol)
   Genes: BTG_RS24760

20. Malate dehydrogenase (ubiquinone 8 as acceptor) (MDH2), EC 1.1.5.4
   L-malate + Ubiquinone-8 -> Oxaloacetate + Ubiquinol-8  (cytosol)
   Genes: 1218175.3.911_40.peg

21. Malate dehydrogenase (menaquinone 8 as acceptor) (MDH3), EC 1.1.5.4
   L-malate + Menaquinone 8 -> Menaquinol 8 + Oxaloacetate  (cytosol)
   Genes: 1218175.3.911_40.peg

22. malic enzyme (NAD) (ME1), EC 1.1.1.38
   L-malate + NAD+ -> CO2 + NADH + Pyruvate  (cytosol)
   Genes: BTG_RS11315

23. succinate dehydrogenase (irreversible) (menaquinone8) (SUCDimq)
   Menaquinone 8 + Succinate -> Fumarate + Menaquinol 8  (cytosol)
   Genes: 1218175.3.5283_32.peg or 1218175.3.5284_27.peg or 1218175.3.5285_28.peg

24. succinyl-CoA synthetase (ADP-forming) (SUCOAS), EC 6.2.1.5
   ATP + CoA + Succinate <-> ADP + phosphate + Succinyl-CoA  (cytosol)
   Genes: 1218175.3.14_21.peg or 1218175.3.15_20.peg

25. succinyl-CoA:enzyme N6-(dihydrolipoyl)lysine S-succinyltransferase, irreversible (r0556ci)
   dihydrolipoamide + Succinyl-CoA -> S-Succinyldihydrolipoamide + CoA  (cytosol)
   Genes: 1218175.3.2899_11.peg or 1218175.3.2900_12.peg